Valine, leucine and isoleucine biosynthesis in an organism or community that the file does not name
Subsystem of unknown_taxon_SEED_model (freiburgermsu/CommScores), a genome-scale metabolic model of an organism or community that the file does not name. It holds 14 reactions and 28 genes.
The model file names no subsystems; reactions are grouped by the subsystem or pathway that their identifiers have in BiGG, VMH, KEGG or MetaCyc, so a group may be only a fragment of its pathway.

reaction | equation | compartment | EC | gene rule | PMID
2 3 Dihydroxy 3 methylpentanoate NADP plus oxidoreductase isomerizing | NADP + 2,3-Dihydroxy-3-methylvalerate <-> NADPH + H+ + (R)-3-Hydroxy-3-methyl-2-oxopentanoate | cytosol | 1.1.1.86 | EL_S16_assembly.RAST.CDS.3367 or (EL_S16_assembly.RAST.CDS.3367 or EL_S16_assembly.RAST.CDS.3367_mRNA) | -
(S)-2-Aceto-2-hydroxybutanoate:NADP+ oxidoreductase (isomerizing) | 2-Aceto-2-hydroxybutanoate <-> (R)-3-Hydroxy-3-methyl-2-oxopentanoate | cytosol | 1.1.1.86, 5.4.99.3 | EL_S16_assembly.RAST.CDS.3367 or (EL_S16_assembly.RAST.CDS.3367 or EL_S16_assembly.RAST.CDS.3367_mRNA) | -
L-Valine:pyruvate aminotransferase | Pyruvate + L-Valine <-> L-Alanine + 3-Methyl-2-oxobutanoate | cytosol | 2.6.1.66 | EL_S16_assembly.RAST.CDS.3240 or EL_S16_assembly.RAST.CDS.3240_mRNA | -
acetyl CoA 3 methyl 2 oxobutanoate C acetyltransferase thioester hydrolysing carboxymethyl forming | H2O + Acetyl-CoA + 3-Methyl-2-oxobutanoate -> CoA + H+ + 2-Isopropylmalate | cytosol | 2.3.3.13, 4.1.3.12 | EL_S16_assembly.RAST.CDS.1954 or EL_S16_assembly.RAST.CDS.1954_mRNA | -
2-Isopropylmalate hydro-lyase | 2-Isopropylmalate <-> H2O + 2-Isopropylmaleate | cytosol | 4.2.1.33 | (EL_S16_assembly.RAST.CDS.1951 or EL_S16_assembly.RAST.CDS.1951_mRNA) or (EL_S16_assembly.RAST.CDS.1952 or EL_S16_assembly.RAST.CDS.1952_mRNA) | -
3-Isopropylmalate hydro-lyase | 3-Isopropylmalate <-> H2O + 2-Isopropylmaleate | cytosol | 4.2.1.33 | (EL_S16_assembly.RAST.CDS.1951 or EL_S16_assembly.RAST.CDS.1951_mRNA) and (EL_S16_assembly.RAST.CDS.1952 or EL_S16_assembly.RAST.CDS.1952_mRNA) | -
3-Isopropylmalate:NAD+ oxidoreductase | NAD + 3-Isopropylmalate <-> NADH + H+ + 2-isopropyl-3-oxosuccinate | cytosol | 1.1.1.85 | EL_S16_assembly.RAST.CDS.1953 or EL_S16_assembly.RAST.CDS.1953_mRNA | -
2-Oxo-4-methyl-3-carboxypentanoate decarboxylation | H+ + 2-isopropyl-3-oxosuccinate -> CO2 + 4MOP | cytosol | - | unknown gene | -
2 3 Dihydroxy 3 methylpentanoate hydro lyase | 2,3-Dihydroxy-3-methylvalerate -> H2O + 3MOP | cytosol | 4.2.1.9 | EL_S16_assembly.RAST.CDS.3364 or EL_S16_assembly.RAST.CDS.3364_mRNA | -
2R 3S 3 methylmalate NAD plus oxidoreductase | NADH + CO2 + 2-Oxobutyrate <-> NAD + D-erythro-3-Methylmalate | cytosol | 1.1.1.85 | EL_S16_assembly.RAST.CDS.1953 or EL_S16_assembly.RAST.CDS.1953_mRNA | -
2 3 Dihydroxy 3 methylbutanoate NADP plus oxidoreductase isomerizing | NADP + 2,3-Dihydroxy-isovalerate <-> NADPH + H+ + 2-Oxo-3-hydroxyisovalerate | cytosol | 1.1.1.86 | EL_S16_assembly.RAST.CDS.3367 or (EL_S16_assembly.RAST.CDS.3367 or EL_S16_assembly.RAST.CDS.3367_mRNA) | -
pyruvate 2 oxobutanoate acetaldehydetransferase decarboxylating | Pyruvate + H+ + 2-Oxobutyrate -> CO2 + 2-Aceto-2-hydroxybutanoate | cytosol | 2.2.1.6 | (EL_S16_assembly.RAST.CDS.1959 or EL_S16_assembly.RAST.CDS.1959_mRNA or EL_S16_assembly.RAST.CDS.2343 or EL_S16_assembly.RAST.CDS.2343_mRNA or EL_S16_assembly.RAST.CDS.3362 or EL_S16_assembly.RAST.CDS.3362_mRNA) and (EL_S16_assembly.RAST.CDS.1958 or EL_S16_assembly.RAST.CDS.1958_mRNA or EL_S16_assembly.RAST.CDS.2342 or EL_S16_assembly.RAST.CDS.2342_mRNA or EL_S16_assembly.RAST.CDS.3360 or EL_S16_assembly.RAST.CDS.3360_mRNA or EL_S16_assembly.RAST.CDS.3361 or EL_S16_assembly.RAST.CDS.3361_mRNA) | -
pyruvate pyruvate acetaldehydetransferase decarboxylating | 2 Pyruvate + H+ -> CO2 + (2S)-2-hydroxy-2-methyl-3-oxobutanoate | cytosol | 2.2.1.6, 4.1.3.18 | (EL_S16_assembly.RAST.CDS.1959 or EL_S16_assembly.RAST.CDS.1959_mRNA or EL_S16_assembly.RAST.CDS.2343 or EL_S16_assembly.RAST.CDS.2343_mRNA or EL_S16_assembly.RAST.CDS.3362 or EL_S16_assembly.RAST.CDS.3362_mRNA) and (EL_S16_assembly.RAST.CDS.1958 or EL_S16_assembly.RAST.CDS.1958_mRNA or EL_S16_assembly.RAST.CDS.2342 or EL_S16_assembly.RAST.CDS.2342_mRNA or EL_S16_assembly.RAST.CDS.3360 or EL_S16_assembly.RAST.CDS.3360_mRNA or EL_S16_assembly.RAST.CDS.3361 or EL_S16_assembly.RAST.CDS.3361_mRNA) | -
2 3 Dihydroxy 3 methylbutanoate hydro lyase | (2R)-2,3-dihydroxy-3-methylbutanoate -> H2O + 3-Methyl-2-oxobutanoate | cytosol | 4.2.1.9 | EL_S16_assembly.RAST.CDS.3364 or EL_S16_assembly.RAST.CDS.3364_mRNA | -